Reactions with no subsystem in an organism or community that the file does not name (part 2 of 2)
Subsystem of NbombycisCQ1 (maureencarey/paradigm), a genome-scale metabolic model of an organism or community that the file does not name. It holds 142 reactions and 28 genes.

- Oxidized ferredoxin + Monogalactosyldiacylglycerol (1-(9Z)-octadecenoyl,2-(7Z,10Z)-hexadecadienoyl, 18:1(9Z)/16:2(7Z,10Z)) + 4 NADPH + O2 → Reduced ferredoxin + 2 H2O + Monogalactosyldiacylglycerol (1-(9Z)-octadecenoyl,2-(7Z,10Z,13Z)-hexadecatrienoyl, 18:1(9Z)/16:3(7Z,10Z,13Z)) + 4 NADP+ in the cytosol. Omega-3 desaturase (18:1(9Z)/16:3(7Z,10Z,13Z)) (MGDG), encoded by NBO_157g0001-t26_1-p1.
- Oxidized ferredoxin + Monogalactosyldiacylglycerol (1-(9Z)-octadecenoyl,2-(7Z,10Z,13Z)-hexadecatrienoyl, 18:1(9Z)/16:3(7Z,10Z,13Z)) + 4 NADPH + O2 → Reduced ferredoxin + 2 H2O + Monogalactosyldiacylglycerol (1-(9Z)-octadecenoyl,2-(4Z,7Z,10Z,13Z)-hexadecatetraenoyl, 18:1(9Z)/16:4(4Z,7Z,10Z,13Z)) + 4 NADP+ in the cytosol. Monogalatcosyldiacylglycerol 16-carbon delta4-desaturase (18:1(9Z)/16:4(4Z,7Z,10Z,13Z)), encoded by NBO_157g0001-t26_1-p1.
- Oxidized ferredoxin + Monogalactosyldiacylglycerol (1-(9Z)-octadecenoyl,2-(4Z,7Z,10Z,13Z)-hexadecatetraenoyl, 18:1(9Z)/16:4(4Z,7Z,10Z,13Z)) + 4 NADPH + O2 → Reduced ferredoxin + 2 H2O + Monogalactosyldiacylglycerol (1-(9Z,12Z)-octadecadienoyl,2-(4Z,7Z,10Z,13Z)-hexadecatetraenoyl, 18:2(9Z,12Z)/16:4(4Z,7Z,10Z,13Z)) + 4 NADP+ in the cytosol. Omega-6 desaturase (18:2(9Z,12Z)/16:4(4Z,7Z,10Z,13Z)), encoded by NBO_157g0001-t26_1-p1.
- Oxidized ferredoxin + Monogalactosyldiacylglycerol (1-(9Z)-octadecenoyl,2-(7Z,10Z,13Z)-hexadecatrienoyl, 18:1(9Z)/16:3(7Z,10Z,13Z)) + 4 NADPH + O2 → Reduced ferredoxin + 2 H2O + Monogalactosyldiacylglycerol (1-(9Z,12Z)-octadecadienoyl,2-(7Z,10Z,13Z)-hexadecatrienoyl, 18:2(9Z,12Z)/16:3(7Z,10Z,13Z)) + 4 NADP+ in the cytosol. Omega-6 desaturase (18:2(9Z,12Z)/16:3(7Z,10Z,13Z)) (MGDG), encoded by NBO_157g0001-t26_1-p1.
- Digalactosyldiacylglycerol (1-(9Z)-octadecenoyl,2-hexadecanoyl, 18:1(9Z)/16:0) + Oxidized ferredoxin + 4 NADPH + O2 → Digalactosyldiacylglycerol (1-(9Z,12Z)-octadecadienoyl,2-hexadecanoyl, 18:2(9Z,12Z)/16:0) + Reduced ferredoxin + 2 H2O + 4 NADP+ in the cytosol. Omega-6 desaturase (18:2(9Z,12Z)/16:0) (DGDG), encoded by NBO_157g0001-t26_1-p1.
- Digalactosyldiacylglycerol (1-(9Z,12Z)-octadecadienoyl,2-hexadecanoyl, 18:2(9Z,12Z)/16:0) + Oxidized ferredoxin + 4 NADPH + O2 → Digalactosyldiacylglycerol (1-(9Z,12Z)-octadecadienoyl,2-(7Z)-hexadecenoyl, 18:2(9Z,12Z)/16:1(7Z)) + Reduced ferredoxin + 2 H2O + 4 NADP+ in the cytosol. Digalatcosyldiacylglycerol palmitate delta7-desaturase (18:2(9Z,12Z)/16:1(7Z)), encoded by NBO_157g0001-t26_1-p1.
- Digalactosyldiacylglycerol (1-(9Z,12Z)-octadecadienoyl,2-hexadecanoyl, 18:2(9Z,12Z)/16:0) + Oxidized ferredoxin + 4 NADPH + O2 → Digalactosyldiacylglycerol (1-(9Z,12Z,15Z)-octadecatrienoyl,2-hexadecanoyl, 18:3(9Z,12Z,15Z)/16:0) + Reduced ferredoxin + 2 H2O + 4 NADP+ in the cytosol. Omega-3 desaturase (18:3(9Z,12Z,15Z)/16:0) (DGDG), encoded by NBO_157g0001-t26_1-p1.
- Oxidized ferredoxin + Glycolate → Reduced ferredoxin + Glyoxylate in the cytosol. Glycolate dehydrogenase, encoded by NBO_16g0010-t26_1-p1.
- Oxidized ferredoxin + Monogalactosyldiacylglycerol (1-(9Z,12Z)-octadecadienoyl,2-hexadecanoyl, 18:2(9Z,12Z)/16:0) + 4 NADPH + O2 → Reduced ferredoxin + 2 H2O + Monogalactosyldiacylglycerol (1-(9Z,12Z,15Z)-octadecatrienoyl,2-hexadecanoyl, 18:3(9Z,12Z,15Z)/16:0) + 4 NADP+ in the cytosol. Omega-3 desaturase (18:3(9Z,12Z,15Z)/16:0) (MGDG), encoded by NBO_157g0001-t26_1-p1.
- Oxidized ferredoxin + Monogalactosyldiacylglycerol (1-(9Z,12Z)-octadecadienoyl,2-(7Z)-hexadecenoyl, 18:2(9Z,12Z)/16:1(7Z)) + 4 NADPH + O2 → Reduced ferredoxin + 2 H2O + Monogalactosyldiacylglycerol (1-(9Z,12Z)-octadecadienoyl,2-(7Z,10Z)-hexadecadienoyl, 18:2(9Z,12Z)/16:2(7Z,10Z)) + 4 NADP+ in the cytosol. Omega-6 desaturase (18:2(9Z,12Z)/16:2(7Z,10Z)) (MGDG), encoded by NBO_157g0001-t26_1-p1.
- Oxidized ferredoxin + 4 NADPH + O2 + Phosphatidylglycerol (1-(11Z)-octadecenoyl,2-hexadecanoyl, 18:1(11Z)/16:0) → Reduced ferredoxin + 2 H2O + 4 NADP+ + Phosphatidylglycerol (1-(11Z)-octadecenoyl,2-(3E)-hexadecenoyl, 18:1(11Z)/16:1(3E)) in the cytosol. Phosphatidylglycerol palmitate-delta3t-desaturase (18:1(11Z)/16:1(3E)), encoded by NBO_157g0001-t26_1-p1.
- Oxidized ferredoxin + 4 NADPH + O2 + Phosphatidylglycerol (1-(9Z,12Z,15Z)-octadecatrienoyl,2-hexadecanoyl, 18:3(9Z,12Z,15Z)/16:0) → Reduced ferredoxin + 2 H2O + 4 NADP+ + Phosphatidylglycerol (1-(9Z,12Z,15Z)-octadecatrienoyl,2-(3E)-hexadecenoyl, 18:3(9Z,12Z,15Z)/16:1(3E)) in the cytosol. Phosphatidylglycerol palmitate-delta3t-desaturase (18:3(9Z,12Z,15Z)/16:1(3E)), encoded by NBO_157g0001-t26_1-p1.
- Oxidized ferredoxin + 4 NADPH + O2 + Octadecanoyl-ACP (n-C18:0ACP) → Reduced ferredoxin + 2 H2O + 4 NADP+ + Cis-octadec-9-enoyl-[acyl-carrier protein] ((9Z)-n-C18:1) in the cytosol. Stearoyl-[acyl-carrier-protein] delta9-desaturase ((9Z)-n-C18:1), encoded by NBO_157g0001-t26_1-p1.
- Digalactosyldiacylglycerol (1-(9Z)-octadecenoyl,2-(9Z)-hexadecenoyl, 18:1(9Z)/16:1(9Z)) + Oxidized ferredoxin + 4 NADPH + O2 → Digalactosyldiacylglycerol (1-(9Z,12Z)-octadecadienoyl,2-(9Z)-hexadecenoyl, 18:2(9Z,12Z)/16:1(9Z)) + Reduced ferredoxin + 2 H2O + 4 NADP+ in the cytosol. Omega-6 desaturase (18:2(9Z,12Z)/16:1(9Z)) (DGDG), encoded by NBO_157g0001-t26_1-p1.
- Oxidized ferredoxin + Monogalactosyldiacylglycerol (1-(9Z)-octadecenoyl,2-hexadecanoyl, 18:1(9Z)/16:0) + 4 NADPH + O2 → Reduced ferredoxin + 2 H2O + Monogalactosyldiacylglycerol (1-(9Z,12Z)-octadecadienoyl,2-hexadecanoyl, 18:2(9Z,12Z)/16:0) + 4 NADP+ in the cytosol. Omega-6 desaturase (18:2(9Z,12Z)/16:0) (MGDG), encoded by NBO_157g0001-t26_1-p1.
- Oxidized ferredoxin + Monogalactosyldiacylglycerol (1-(9Z,12Z)-octadecadienoyl,2-hexadecanoyl, 18:2(9Z,12Z)/16:0) + 4 NADPH + O2 → Reduced ferredoxin + 2 H2O + Monogalactosyldiacylglycerol (1-(9Z,12Z)-octadecadienoyl,2-(7Z)-hexadecenoyl, 18:2(9Z,12Z)/16:1(7Z)) + 4 NADP+ in the cytosol. Monogalatcosyldiacylglycerol palmitate delta7-desaturase (18:2(9Z,12Z)/16:1(7Z)), encoded by NBO_157g0001-t26_1-p1.
- Oxidized ferredoxin + Monogalactosyldiacylglycerol (1-(9Z)-octadecenoyl,2-hexadecanoyl, 18:1(9Z)/16:0) + 4 NADPH + O2 → Reduced ferredoxin + 2 H2O + Monogalactosyldiacylglycerol (1-(9Z)-octadecenoyl,2-(7Z)-hexadecenoyl, 18:1(9Z)/16:1(7Z)) + 4 NADP+ in the cytosol. Monogalatcosyldiacylglycerol palmitate delta7-desaturase (18:1(9Z)/16:1(7Z)), encoded by NBO_157g0001-t26_1-p1.
- Oxidized ferredoxin + Monogalactosyldiacylglycerol (1-(9Z)-octadecenoyl,2-(7Z)-hexadecenoyl, 18:1(9Z)/16:1(7Z)) + 4 NADPH + O2 → Reduced ferredoxin + 2 H2O + Monogalactosyldiacylglycerol (1-(9Z,12Z)-octadecadienoyl,2-(7Z)-hexadecenoyl, 18:2(9Z,12Z)/16:1(7Z)) + 4 NADP+ in the cytosol. Omega-6 desaturase (18:2(9Z,12Z)/16:1(7Z)) (MGDG), encoded by NBO_157g0001-t26_1-p1.
- Oxidized ferredoxin + Monogalactosyldiacylglycerol (1-(9Z)-octadecenoyl,2-(9Z)-hexadecenoyl, 18:1(9Z)/16:1(9Z)) + 4 NADPH + O2 → Reduced ferredoxin + 2 H2O + Monogalactosyldiacylglycerol (1-(9Z,12Z)-octadecadienoyl,2-(9Z)-hexadecenoyl, 18:2(9Z,12Z)/16:1(9Z)) + 4 NADP+ in the cytosol. Omega-6 desaturase (18:2(9Z,12Z)/16:1(9Z)) (MGDG), encoded by NBO_157g0001-t26_1-p1.
- Oxidized ferredoxin + 4 NADPH + O2 + Sulfoquinovosyldiacylglycerol (1-(9Z,12Z)-octadecadienoyl,2-hexadecanoyl, 18:2(9Z,12Z)/16:0) → Reduced ferredoxin + 2 H2O + 4 NADP+ + Sulfoquinovosyldiacylglycerol (1-(9Z,12Z,15Z)-octadecatrienoyl,2-hexadecanoyl, 18:3(9Z,12Z,15Z)/16:0) in the cytosol. Omega-3 desaturase (18:3(9Z,12Z,15Z)/16:0) (SQDG), encoded by NBO_157g0001-t26_1-p1.
- Oxidized ferredoxin + 4 NADPH + O2 + Sulfoquinovosyldiacylglycerol (1-(9Z)-octadecenoyl,2-hexadecanoyl, 18:1(9Z)/16:0) → Reduced ferredoxin + 2 H2O + 4 NADP+ + Sulfoquinovosyldiacylglycerol (1-(9Z,12Z)-octadecadienoyl,2-hexadecanoyl, 18:2(9Z,12Z)/16:0) in the cytosol. Omega-6 desaturase (18:2(9Z,12Z)/16:0) (SQDG), encoded by NBO_157g0001-t26_1-p1.
- Oxidized ferredoxin + 4 NADPH + O2 + Phosphatidylglycerol (1-(9Z)-octadecenoyl,2-hexadecanoyl, 18:1(9Z)/16:0) → Reduced ferredoxin + 2 H2O + 4 NADP+ + Phosphatidylglycerol (1-(9Z)-octadecenoyl,2-(3E)-hexadecenoyl, 18:1(9Z)/16:1(3E)) in the cytosol. Phosphatidylglycerol palmitate-delta3t-desaturase (18:1(9Z)/16:1(3E)), encoded by NBO_157g0001-t26_1-p1.
- Oxidized ferredoxin + 4 NADPH + O2 + Phosphatidylglycerol (1-(9Z,12Z)-octadecadienoyl,2-hexadecanoyl, 18:2(9Z,12Z)/16:0) → Reduced ferredoxin + 2 H2O + 4 NADP+ + Phosphatidylglycerol (1-(9Z,12Z)-octadecadienoyl,2-(3E)-hexadecenoyl, 18:2(9Z,12Z)/16:1(3E)) in the cytosol. Phosphatidylglycerol palmitate-delta3t-desaturase (18:2(9Z,12Z)/16:1(3E)), encoded by NBO_157g0001-t26_1-p1.
- Oxidized ferredoxin + 4 NADPH + O2 + Phosphatidylglycerol (1-(9Z,12Z)-octadecadienoyl,2-hexadecanoyl, 18:2(9Z,12Z)/16:0) → Reduced ferredoxin + 2 H2O + 4 NADP+ + Phosphatidylglycerol (1-(9Z,12Z,15Z)-octadecatrienoyl,2-hexadecanoyl, 18:3(9Z,12Z,15Z)/16:0) in the cytosol. Omega-3 desaturase (18:3(9Z,12Z,15Z)/16:0) (PG), encoded by NBO_157g0001-t26_1-p1.
- Oxidized ferredoxin + 4 NADPH + O2 + Phosphatidylglycerol (1-(9Z)-octadecenoyl,2-hexadecanoyl, 18:1(9Z)/16:0) → Reduced ferredoxin + 2 H2O + 4 NADP+ + Phosphatidylglycerol (1-(9Z,12Z)-octadecadienoyl,2-hexadecanoyl, 18:2(9Z,12Z)/16:0) in the cytosol. Omega-6 desaturase (18:2(9Z,12Z)/16:0) (PG), encoded by NBO_157g0001-t26_1-p1.
- Acyl carrier protein + ATP + Hexadecenoate (n-C16:1) → AMP + H+ + Cis-hexadec-9-enoyl-[acyl-carrier protein] (n-C16:1) + Diphosphate in the cytosol. Long-chain-fatty-acid-[acyl-carrier-protein] ligase (16:1(9Z)), encoded by NBO_62gi001-t26_1-p1.
- H2O + Two disacharide linked murein units, tripeptide crosslinked tripeptide (A2pm->A2pm) (middle of chain) → Two linked disacharide tripeptide murein units (uncrosslinked, middle of chain) in the extracellular space. Murein L,D-endopeptidase (murein3px3p) (periplasm), encoded by NBO_31gi004-t26_1-p1.
- H2O + Two disacharide linked murein units, pentapeptide corsslinked tripeptide (A2pm->A2pm) (middle of chain) → Two linked disacharide pentapeptide and tripeptide murein units (uncrosslinked, middle of chain) in the extracellular space. Murein L,D-endopeptidase (murein5px3p) (periplasm), encoded by NBO_31gi004-t26_1-p1.
- H2O + Diphosphate → 2 Phosphate in the cytosol. Inorganic pyrophosphatase, encoded by NBO_69g0011-t26_1-p1.
- Beta-D-Fructose 1,6-bisphosphate → Dihydroxyacetone phosphate + Glyceraldehyde 3-phosphate in the cytosol. Fructose-bisphosphate aldolase, encoded by NBO_49g0003-t26_1-p1.
- 2-(alpha-Hydroxyethyl)thiamine diphosphate + Lipoamide → S-Acetyldihydrolipoamide + Thiamine diphosphate in the cytosol. Pyruvate dehydrogenase (lipoamide), chloroplast irreversible, encoded by NBO_32g0044-t26_1-p1 and NBO_55g0005-t26_1-p1.
- 4-Methyl-2-oxopentanoate + H+ + Thiamine diphosphate → 3-Methyl-1-hydroxybutyl-ThPP + CO2 in the cytosol. 3-methyl-2-oxobutanoate dehydrogenase, 4-Methyl-2-oxopentanoate transforming, encoded by NBO_32g0044-t26_1-p1.
- 3-Methyl-1-hydroxybutyl-ThPP + Lipoamide → S-(3-Methylbutanoyl)-dihydrolipoamide + Thiamine diphosphate in the cytosol. 3-methyl-2-oxobutanoate dehydrogenase, 3-Methyl-1-hydroxybutyl-ThPP transforming, encoded by NBO_32g0044-t26_1-p1.
- 3-Methyl-2-oxobutanoate + H+ + Thiamine diphosphate → 2-Methyl-1-hydroxypropyl-ThPP + CO2 in the cytosol. 3-methyl-2-oxobutanoate dehydrogenase, encoded by NBO_32g0044-t26_1-p1.
- 2-Methyl-1-hydroxypropyl-ThPP + Lipoamide → S-(2-Methylpropanoyl)-dihydrolipoamide + Thiamine diphosphate in the cytosol. 3-methyl-2-oxobutanoate dehydrogenase, 2-Methyl-1-hydroxypropyl-ThPP transforming, encoded by NBO_32g0044-t26_1-p1.
- (S)-3-Methyl-2-oxopentanoate + H+ + Thiamine diphosphate → 2-Methyl-1-hydroxybutyl-ThPP + CO2 in the cytosol. 3-methyl-2-oxobutanoate dehydrogenase, 3-Methyl-2-oxopentanoate transforming, encoded by NBO_32g0044-t26_1-p1.
- 2-Methyl-1-hydroxybutyl-ThPP + Lipoamide → S-(2-Methylbutanoyl)-dihydrolipoamide + Thiamine diphosphate in the cytosol. 3-methyl-2-oxobutanoate dehydrogenase, 2-Methyl-1-hydroxybutyl-ThPP transforming, encoded by NBO_32g0044-t26_1-p1.
- 2-(alpha-Hydroxyethyl)thiamine diphosphate + Lipoamide → S-Acetyldihydrolipoamide + Thiamine diphosphate in the cytosol. Pyruvate dehydrogenase (lipoamide), mitochondrial irreversible, encoded by (NBO_32g0044-t26_1-p1 and NBO_55g0005-t26_1-p1) or NBO_32g0044-t26_1-p1.
- Palmitoyl-CoA (n-C16:0CoA) + 11-cis-Retinol → CoA + 11-cis-Retinyl palmitate in the cytosol. Palmitoyl-CoA:retinol O-acyltransferase (cis-retinol), encoded by NBO_3g0019-t26_1-p1.
- GDP-D-mannose + alpha D mannosyl 2 beta D mannosyl diacetylchitobiosyldiphosphodolichol → GDP + H+ + alpha D mannosyl 3 beta D mannosyl diacetylchitodiphosphodolichol in the cytosol. Glycolipid 1 2 alpha D mannosyltransferase  Golgi apparatus, encoded by NBO_32g0049-t26_1-p1.
- GDP-D-mannose + alpha D mannosyl 3 beta D mannosyl diacetylchitodiphosphodolichol → GDP + H+ + alpha D Mannosyl 4 beta D mannosyl diacetylchitobiosyldiphosphodolichol in the cytosol. Glycolipid 1 2 alpha D mannosyltransferase  Golgi apparatus, encoded by NBO_32g0049-t26_1-p1.
- Palmitoyl-CoA (n-C16:0CoA) + All-trans-Retinol → CoA + All-trans-Retinyl palmitate in the cytosol. Palmitoyl-CoA:retinol O-acyltransferase (trans-retinol), encoded by NBO_3g0019-t26_1-p1.
- 3-Oxododecanoyl-CoA + CoA → Acetyl-CoA + Decanoyl-CoA (n-C10:0CoA) in the cytosol. Acetyl CoA C acyltransferase  decanoyl CoA   peroxisomal, encoded by NBO_511g0002-t26_1-p1.
- 3-Oxotetradecanoyl-CoA + CoA → Acetyl-CoA + Dodecanoyl-CoA (n-C12:0CoA) in the cytosol. Acetyl CoA C acetyltransferase  dodecanoyl   peroxisomal, encoded by NBO_511g0002-t26_1-p1.
- 3-Oxohexadecanoyl-CoA + CoA → Acetyl-CoA + Tetradecanoyl-CoA (n-C14:0CoA) in the cytosol. Acetyl CoA acyltransferase  tetradecanoyl CoA   peroxisomal, encoded by NBO_511g0002-t26_1-p1.
- Periplasmic lipid A binding protein + 1' Phosphoethanolamin lipidIVa → 1' Phosphoethanolamin lipidIVa in the extracellular space. Phosphoethanolamine lipid IVa transport via vector periplasm to extracellular, encoded by NBO_451g0004-t26_1-p1 or NBO_7g0023-t26_1-p1.
- 3-Phospho-D-glyceroyl phosphate + ADP → 3-Phospho-D-glycerate + ATP in the cytosol. Phosphoglycerate kinase, chloroplast, encoded by NBO_60g0022-t26_1-p1.
- H2O + Ubiquinone 6 + Spermidine → 1 3 Diaminopropane + 4-Aminobutanal + Ubiquinol 6 in the cytosol. Deoxyhypusine synthase  cytosolicmitochondrial, encoded by NBO_665g0001-t26_1-p1.
- H+ + NADH + O2 + Squalene → S Squalene 2 3 epoxide + H2O + NAD+ in the cytosol. Squalene epoxidase  endoplasmic reticular  NAD, encoded by NBO_27g0021-t26_1-p1.
- 3-Oxoacyl-CoA + CoA → Acetyl-CoA + Acyl-CoA in the cytosol. KATp, encoded by NBO_511g0002-t26_1-p1.
- 3 Oxohexacosyl CoA + CoA → Acetyl-CoA + Tetracosanoyl CoA n C240CoA in the cytosol. Acetyl CoA acyltransferase  tetracosanoyl CoA   peroxisomal, encoded by NBO_511g0002-t26_1-p1.
- 3 CoA + 3 H2O + 3 NAD+ + 3 O2 + Tetracosanoyl CoA n C240CoA → 3 Acetyl-CoA + 3 Hydrogen peroxide + 3 H+ + 3 NADH + Stearoyl-CoA (n-C18:0CoA) in the cytosol. Fatty acid oxidation  tetradecansoyl CoA   peroxisomal, encoded by NBO_511g0002-t26_1-p1.
- Acyl carrier protein + ATP + Octadecenoate (n-C18:1) → AMP + H+ + Cis-octadec-11-enoyl-[acyl-carrier protein] (n-C18:1) + Diphosphate in the cytosol. Long-chain-fatty-acid-[acyl-carrier-protein] ligase (18:1(11Z)), encoded by NBO_62gi001-t26_1-p1.
- ATP + H2O + L-Methionine → S-Adenosyl-L-methionine + H+ + Phosphate + Diphosphate in the cytosol. Methionine adenosyltransferase, mitochondria, encoded by NBO_6g0027-t26_1-p1.
- 2-Octaprenyl-6-hydroxyphenol (5 repeating units) + S-Adenosyl-L-methionine → 2-Octaprenyl-6-methoxyphenol (5 repeating units) + S-Adenosyl-L-homocysteine + H+ in the cytosol. OHPHM6n, encoded by NBO_64g0048-t26_1-p1.
- Acyl carrier protein + ATP + Octadecanoate (n-C18:0) → AMP + H+ + Octadecanoyl-ACP (n-C18:0ACP) + Diphosphate in the cytosol. Long-chain-fatty-acid-[acyl-carrier-protein] ligase (18:0), encoded by NBO_62gi001-t26_1-p1.
- 3-Oxohexanoyl-CoA + CoA → Acetyl-CoA + Butanoyl-CoA in the cytosol. Butanoyl-CoA:acetyl-CoA C-butanoyltransferase, encoded by NBO_511g0002-t26_1-p1.
- ATP + DGDP + H+ → ADP + DGTP in the cytosol. ATP:dGDP phosphotransferase, mitochondria, encoded by NBO_8g0038-t26_1-p1.
- 7 CoA + 7 H2O + Hexadecenoyl-CoA (n-C16:1CoA) + 7 NAD+ + NADPH + 7 O2 → 8 Acetyl-CoA + 7 Hydrogen peroxide + 6 H+ + 7 NADH + NADP+ in the cytosol. Fatty acid oxidation, encoded by NBO_511g0002-t26_1-p1.
- H2O + Diphosphate → 2 Phosphate in the cytosol. Inorganic diphosphatase, encoded by NBO_69g0011-t26_1-p1.
- 0.1364 L-Alanyl-tRNA(Ala) + 0.1349 L-Arginyl-tRNA(Arg) + 0.6245 L-Asparaginyl-tRNA(Asn) + 0.2994 asptrna + 0.0674 L-Cysteinyl-tRNA(Cys) + 0.1 N Formylmethionyl tRNA + 0.1353 L-Glutaminyl-tRNA(Gln) + 0.3505 L-Glutamyl-tRNA(Glu) + 0.1827 Glycyl-tRNA(Gly) + 0.1063 L-Histidyl-tRNA(His) + 0.3566 L-Isoleucyl-tRNA(Ile) + 0.3405 L-Leucyl-tRNA(Leu) + 0.5124 L-Lysine-tRNA (Lys) + 0.1019 L-Methionyl-tRNA (Met) + 0.1823 L-Phenylalanyl-tRNA(Phe) + 0.1085 L-Prolyl-tRNA(Pro) + 0.3055 L-Seryl-tRNA(Ser) + 0.2045 L-Threonyl-tRNA(Thr) + 0.02095 L-Tryptophanyl-tRNA(Trp) + 0.1379 L-Tyrosyl-tRNA(Tyr) + 0.203 L-Valyl-tRNA(Val) → protein in the cytosol. protein aggregate reaction for biomass, no gene assigned.
- 1 2 Diacyl sn glycerol ditetradec 7 enoyl n C141 → diacyl - phosphatidylglycerol (total) in the cytosol. dgl_prod4, no gene assigned.
- 0.2 acyl - phosphatidylglycerol (total) + 4 diacyl - phosphatidylglycerol (total) + 35 Phosphatidylcholine (total) + 18 Phosphatidylethanolamine (total) + 1.5 Phosphatidylglycerol (total) + 4.25 Phosphatidylinositol (total) + 0.519 holesterol + 14 Sphingomyelin (generic) + 1.5 triacylglycerols (total) → lipid in the cytosol. lipid aggregate reaction for biomass, no gene assigned.
- diacylglycerols (total) → diacyl - phosphatidylglycerol (total) in the cytosol. dgl_prod1, no gene assigned.
- 1 2 Diacyl sn glycerol dioctadecanoyl n C180 → diacyl - phosphatidylglycerol (total) in the cytosol. dgl_prod7, no gene assigned.
- 1 2 Diacyl sn glycerol dioctadec 11 enoyl n C181 → diacyl - phosphatidylglycerol (total) in the cytosol. dgl_prod8, no gene assigned.
- 1 2 Diacyl sn glycerol didodecanoyl n C120 → diacyl - phosphatidylglycerol (total) in the cytosol. dgl_prod2, no gene assigned.
- 1 2 Diacyl sn glycerol dihexadec 9 enoyl n C161 → diacyl - phosphatidylglycerol (total) in the cytosol. dgl_prod6, no gene assigned.
- 1 2 Diacyl sn glycerol ditetradecanoyl n C140 → diacyl - phosphatidylglycerol (total) in the cytosol. dgl_prod3, no gene assigned.
- Phenylpyruvate + L-Tyrosine → 3-(4-Hydroxyphenyl)pyruvate + L-Phenylalanine in the cytosol. Aromatic amino acid aminotransferase tyrosine, no gene assigned.
- 0.1364 L-Alanine + 0.1349 L-Arginine + 0.6245 L-Asparagine + 0.2994 L-Aspartate + 60.01 ATP + 0.0674 L-Cysteine + 0.1353 L-Glutamine + 0.3505 L-Glutamate + 0.1827 Glycine + 0.1063 L-Histidine + 0.3566 L-Isoleucine + 0.3405 L-Leucine + 0.5124 L-Lysine + 0.1019 L-Methionine + 0.1823 L-Phenylalanine + 0.1085 L-Proline + 0.3055 L-Serine + 0.2045 L-Threonine + 0.02095 L-Tryptophan + 0.1379 L-Tyrosine + 0.203 L-Valine → 59.81 ADP + biomass + 59.81 H+ + 59.806 Phosphate in the cytosol. generic_biomass, no gene assigned.
- L-Cysteine + H+ + NADPH → L-Alanine + Hydrogen sulfide + NADP+ in the cytosol. Cysteine lyase (nadph), no gene assigned.
- (S)-3-Methyl-2-oxopentanoate + L-Tyrosine → 3-(4-Hydroxyphenyl)pyruvate + L-Isoleucine in the cytosol. Aromatic amino acid aminotransferase tyrosine, no gene assigned.
- CoA + 2 Oxidized ferredoxin + 3 H+ + Pyruvate → Acetyl-CoA + CO2 + 2 Reduced ferredoxin in the cytosol. Pyruvate synthase, encoded by NBO_157g0001-t26_1-p1.